Pantothenate and CoA biosynthesis in Homo sapiens
Subsystem of blankName (saracardoso/Metabolic_Models), a genome-scale metabolic model of Homo sapiens. It holds 19 reactions and 15 genes.

1. MAR04715, EC 2.7.1.33, 2.7.1.34
   ATP + pantetheine → ADP + H+ + phosphopantetheine  (mitochondria)
   Genes: PANK3 or PANK2 or PANK1 or PANK4
   Evidence: PMID 13163064, 15105273, 15659606 Closed in the default model.

2. MAR04734, EC 2.7.7.3
   ATP + H+ + phosphopantetheine → dephospho-CoA + PPi  (mitochondria)
   Genes: COASY
   Evidence: PMID 11923312, 11994049, 13163064, 15893380 Closed in the default model.

3. MAR04058, EC 2.7.1.24
   ATP + dephospho-CoA → ADP + CoA + H+  (mitochondria)
   Genes: COASY
   Evidence: PMID 11923312, 11994049, 13163064, 15893380 Closed in the default model.

4. MAR04731, EC 2.7.1.33
   (R)-4-phosphopantothenoyl-cysteine + ADP + H+ → ATP + N-pantothenoylcysteine  (mitochondria)
   Genes: PANK3 or PANK2 or PANK1 or PANK4
   Evidence: PMID 10625688, 13630913, 15105273, 15659606, 16040613 Closed in the default model.

5. MAR04733, EC 4.1.1.36
   (R)-4-phosphopantothenoyl-cysteine + H+ → CO2 + phosphopantetheine  (mitochondria)
   Genes: PPCDC
   Evidence: PMID 11923312, 13630913, 15893380, 4459135, 6061681 Closed in the default model.

6. MAR07731, EC 3.1.3.2
   CoA + H2O → dephospho-CoA + Pi  (lysosome)
   Genes: ACP2 Closed in the default model.

7. MAR03871, EC 2.7.1.24
   ATP + dephospho-CoA → ADP + CoA + H+  (cytosol)
   Genes: COASY
   Evidence: PMID 11923312, 11994049, 13163064, 15893380

8. MAR04498, EC 3.1.4.14
   [ACP] + H2O → apo-[ACP] + H+ + phosphopantetheine  (cytosol)
   Evidence: PMID 220505, 5671058

9. MAR04500, EC 2.7.8.-
   apo-[ACP] + CoA → [ACP] + H+ + PAP  (cytosol)
   Genes: AASDHPPT
   Evidence: PMID 12815048, 4561013

10. MAR04727, EC 2.7.7.3
   ATP + H+ + phosphopantetheine ⇌ dephospho-CoA + PPi  (cytosol)
   Genes: COASY
   Evidence: PMID 11923312, 11994049, 13163064, 15893380

11. MAR04732, EC 3.6.1.9
   dephospho-CoA + H2O → AMP + 2 H+ + phosphopantetheine  (cytosol)
   Genes: ENPP3 or ENPP1
   Evidence: PMID 11579996, 11946484 Closed in the default model.

12. MAR08792
   H2O + phosphopantetheine → pantetheine + Pi  (cytosol) Closed in the default model.

13. MAR04714, EC 2.7.1.33, 2.7.1.34
   ATP + pantetheine → ADP + H+ + phosphopantetheine  (cytosol)
   Genes: PANK3 or PANK2 or PANK1 or PANK4
   Evidence: PMID 13163064, 15105273, 15659606 Closed in the default model.

14. MAR04717, EC 3.5.1.92
   H2O + pantetheine ⇌ cysteamine + pantothenate  (cytosol)
   Genes: VNN1 or VNN2
   Evidence: PMID 13163064

15. MAR04718, EC 2.7.1.33
   ATP + pantothenate → ADP + D-4-phosphopantothenate + H+  (cytosol)
   Genes: PANK3 or PANK2 or PANK1 or PANK4
   Evidence: PMID 10625688, 11923312, 13630913, 15105273, 15659606, 15893380, 16040613, 17242360, 2995137, 2999132, 4337331, 7084227

16. MAR04723, EC 6.3.2.5
   CTP + cysteine + D-4-phosphopantothenate → (R)-4-phosphopantothenoyl-cysteine + CMP + H+ + PPi  (cytosol)
   Genes: PPCS
   Evidence: PMID 11923312, 12906824, 15893380

17. MAR04725, EC 4.1.1.36
   (R)-4-phosphopantothenoyl-cysteine + H+ → CO2 + phosphopantetheine  (cytosol)
   Genes: PPCDC
   Evidence: PMID 11923312, 13630913, 15893380, 4459135, 6061681

18. MAR04730, EC 2.7.1.33
   (R)-4-phosphopantothenoyl-cysteine + ADP + H+ ⇌ ATP + N-pantothenoylcysteine  (cytosol)
   Genes: PANK3 or PANK2 or PANK1 or PANK4
   Evidence: PMID 10625688, 13630913, 15105273, 15659606, 16040613

19. MAR04716, EC 4.1.1.30
   H+ + N-pantothenoylcysteine → CO2 + pantetheine  (cytosol)
   Genes: GCDH or SYCE2
   Evidence: PMID 13163064